# Selenocompound metabolism - Undibacterium sp. YM2
KEGG pathway uny00450
Organism: Undibacterium sp. YM2 (Prokaryotes > Bacteria > Betaproteobacteria > Undibacterium)
Derived from the reference map by orthology, which does not show that the pathway is active here.
Only part of this genome's gene assignments is listed here.
Class: Metabolism > Metabolism of other amino acids

Reactions:
  Hydrogen selenide => Selenophosphoric acid. ATP + Hydrogen selenide + H2O <=> AMP + Selenophosphoric acid + Orthophosphate (R03595, EC 2.7.9.3). Catalysed by selenide, water dikinase: selD (UNDYM_1875).
  Selenate => Adenylyl selenate. ATP + Selenate <=> Diphosphate + Adenylyl selenate (R04929, EC 2.7.7.4). Catalysed by sulfate adenylyltransferase subunit 1: cysN (UNDYM_3019); sulfate adenylyltransferase subunit 2: cysD (UNDYM_3018).
  L-Selenocystathionine => Selenohomocysteine. L-Selenocystathionine + H2O <=> Selenohomocysteine + Ammonia + Pyruvate (R04941, EC 4.4.1.13). Catalysed by cysteine-S-conjugate beta-lyase: UNDYM_2807.
  Selenohomocysteine => L-Selenomethionine. Selenohomocysteine + 5-Methyltetrahydropteroyltri-L-glutamate <=> L-Selenomethionine + Tetrahydropteroyltri-L-glutamate (R09365, EC 2.1.1.13, 2.1.1.14). Catalysed by 5-methyltetrahydrofolate--homocysteine methyltransferase: metH (UNDYM_5428); 5-methyltetrahydropteroyltriglutamate--homocysteine methyltransferase: metE (UNDYM_3759).
  L-Selenomethionine => Selenomethionyl-tRNA(Met). ATP + L-Selenomethionine + tRNA(Met) <=> AMP + Diphosphate + Selenomethionyl-tRNA(Met) (R04773, EC 6.1.1.10). Catalysed by methionyl-tRNA synthetase: metG (UNDYM_3174).
  Selenite => Hydrogen selenide. Hydrogen selenide + 3 NADP+ + 3 H2O <=> Selenite + 3 NADPH + 5 H+ (R03596, EC 1.8.1.9). Catalysed by thioredoxin reductase (NADPH): trxB (UNDYM_2115), UNDYM_2913, trxB (UNDYM_3388).
  Methylselenic acid => Methaneselenol. 2 NADPH + 2 H+ + Methylselenic acid <=> 2 NADP+ + 2 H2O + Methaneselenol (R09372, EC 1.8.1.9). Catalysed by thioredoxin reductase (NADPH): trxB, UNDYM_2913.
